Salmonella enterica serotype O:54 O antigen biosynthesis in an organism or community that the file does not name
Subsystem of filtered-Reactions.tbl (DriesClose/Validation-PaRMMoSaHN), a genome-scale metabolic model of an organism or community that the file does not name. It holds 4 reactions and 2 genes.

- H2O + UDP-N-acetylglucosamine => UDP + N-Acetyl-D-mannosamine in the cytosol. UDP-N-acetyl-D-glucosamine 2-epimerase (EC 5.1.3.14), encoded by MAHDIM_07225. KEGG R00414; MetaNetX MNXR105025.
- UDP-N-acetylglucosamine <=> UDP-N-acetyl-D-mannosamine in the cytosol. UDP-N-acetyl-D-glucosamine 2-epimerase (EC 5.1.3.14), encoded by MAHDIM_07225. MetaNetX MNXR105024.
- H2O + UDP-N-acetyl-D-mannosamine => UDP + N-Acetyl-D-mannosamine in the cytosol. N-acetyl-D-mannosamine N-acetylmannosaminohydrolase (EC 5.1.3.14), encoded by MAHDIM_07225. MetaNetX MNXR107680.
- UDP-N-acetylglucosamine + Undecaprenylphosphate <=> UMP + Undecaprenyl diphospho N-acetyl-glucosamine in the cytosol. UDP-N-acetyl-D-glucosamine:undecaprenyl-phosphate N-acetyl-D-glucosamine phosphotransferase (EC 2.7.8.33), encoded by MAHDIM_10180.

Genes: MAHDIM_07225, MAHDIM_10180